Pathway: Styrene degradation - Vibrio parahaemolyticus BB22OP
KEGG pathway vpb00643
Organism: Vibrio parahaemolyticus BB22OP (Prokaryotes > Bacteria > other Gammaproteobacteria > Vibrio)
The steps and any description are KEGG's general ones. This genome's genes are matched to them by orthology.
Class: Metabolism > Xenobiotics biodegradation and metabolism

Reactions
- Homogentisate => 4-Maleylacetoacetate. Homogentisate + Oxygen <=> 4-Maleylacetoacetate (R02519, EC 1.13.11.5). Catalysed by homogentisate 1,2-dioxygenase: VPBB_1272.
- 4-Maleylacetoacetate <=> 4-Fumarylacetoacetate (R03181, EC 5.2.1.2). Catalysed by maleylacetoacetate isomerase: VPBB_1274.
- 4-Fumarylacetoacetate => Fumarate + Acetoacetate. Acetoacetate + Fumarate <=> 4-Fumarylacetoacetate + H2O (R01364, EC 3.7.1.2). Catalysed by fumarylacetoacetate (FAA) hydrolase: VPBB_1273.
